Pathway: Protein export - Vibrio sp. J383
KEGG pathway viz03060
Organism: Vibrio sp. J383 (Prokaryotes > Bacteria > other Gammaproteobacteria > Vibrio)
Projected from a reference pathway through KEGG orthologs, so not all of it need apply to this organism.
Only part of this genome's gene assignments is listed here.
Class: Genetic Information Processing > Folding, sorting and degradation

## Genes
- ffs (M4S28_05880): signal recognition particle 4.5S RNA [K01983]
- secB (M4S28_02235): preprotein translocase subunit SecB [K03071]
- secE (M4S28_00400): preprotein translocase subunit SecE [K03073]
- secF (M4S28_04180): preprotein translocase subunit SecF [K03074]
- secF (M4S28_18525): preprotein translocase subunit SecF [K03074]
- secG (M4S28_14410): preprotein translocase subunit SecG [K03075]
- secY (M4S28_15990): preprotein translocase subunit SecY [K03076]
- lspA (M4S28_03870): signal peptidase II [K03101; EC 3.4.23.36]
- ffh (M4S28_14755): signal recognition particle subunit SRP54 [K03106; EC 3.6.5.4]
- ftsY (M4S28_00655): fused signal recognition particle receptor [K03110]
- tatA (M4S28_01780): sec-independent protein translocase protein TatA [K03116]
- tatB (M4S28_01785): sec-independent protein translocase protein TatB [K03117]
- tatC (M4S28_01790): sec-independent protein translocase protein TatC [K03118]
- yajC (M4S28_04170): preprotein translocase subunit YajC [K03210]
- yidC (M4S28_01325): YidC/Oxa1 family membrane protein insertase [K03217]
